Cardiolipin Biosynthesis CL(16:0/20:2(11Z,14Z)/14:0/20:2(11Z,14Z)) (SMP0206997)

Organism: Homo sapiens
Category: Metabolite Pathway / Metabolic

Summary:
Cardiolipin (CL) is an important component of the inner mitochondrial membrane where it constitutes about 20% of the total lipid composition. It is essential for the optimal function of numerous enzymes that are involved in mitochondrial energy metabolism (Wikipedia). Cardiolipin biosynthesis occurs mainly in the mitochondria, but there also exists an alternative synthesis route for CDP-diacylglycerol that takes place in the endoplasmic reticulum. This second route may supplement this pathway. All membrane-localized enzymes are coloured dark green in the image. First, dihydroxyacetone phosphate (or glycerone phosphate) from glycolysis is used by the cytosolic enzyme glycerol-3-phosphate dehydrogenase [NAD(+)] to synthesize sn-glycerol 3-phosphate. Second, the mitochondrial outer membrane enzyme glycerol-3-phosphate acyltransferase esterifies an acyl-group to the sn-1 position of sn-glycerol 3-phosphate to form 1-acyl-sn-glycerol 3-phosphate (lysophosphatidic acid or LPA). Third, the enzyme 1-acyl-sn-glycerol-3-phosphate acyltransferase converts LPA into phosphatidic acid (PA or 1,2-diacyl-sn-glycerol 3-phosphate) by esterifying an acyl-group to the sn-2 position of the glycerol backbone. PA is then transferred to the inner mitochondrial membrane to continue cardiolipin synthesis. Fourth, magnesium-dependent phosphatidate cytidylyltransferase catalyzes the conversion of PA into CDP-diacylglycerol. Fifth, CDP-diacylglycerol--glycerol-3-phosphate 3-phosphatidyltransferase synthesizes phosphatidylglycerophosphate (PGP). Sixth, phosphatidylglycerophosphatase and protein-tyrosine phosphatase dephosphorylates PGP to form phosphatidylglycerol (PG). Last, cardiolipin synthase catalyzes the synthesis of cardiolipin by transferring a phosphatidyl group from a second CDP-diacylglycerol to PG. It requires a divalent metal cation cofactor.

Reactions among these elements:
1. Dihydroxyacetone phosphate + NADH => Glycerol 3-phosphate + NAD; catalyst: Glycerol-3-phosphate dehydrogenase [NAD(+)], cytoplasmic (GPD1)
2. LysoPA(16:0/0:0) + Eicosadienoyl-CoA => Coenzyme A + PA(16:0/20:2(11Z,14Z)); catalyst: 1-Acyl-sn-glycerol-3-phosphate acyltransferase epsilon

Proteins:
Glycerol-3-phosphate dehydrogenase [NAD(+)], cytoplasmic (GPD1, P21695); 1-Acyl-sn-glycerol-3-phosphate acyltransferase epsilon (AGPAT5, Q9NUQ2); Phosphatidate cytidylyltransferase 2 (CDS2, O95674); CDP-diacylglycerol--glycerol-3-phosphate 3-phosphatidyltransferase, mitochondrial (PGS1, Q32NB8); Phosphatidylglycerophosphatase and protein-tyrosine phosphatase 1 (PTPMT1, Q8WUK0); Cardiolipin synthase (CRLS1, Q9UJA2); Glycerol-3-phosphate acyltransferase

Genes in the diagram:
GPAM

Metabolites:
Coenzyme A; Cytidine monophosphate; Cytidine triphosphate; Dihydroxyacetone phosphate; Eicosadienoyl-CoA; Glycerol 3-phosphate; Hydrogen Ion; LysoPA(16:0/0:0); NAD; NADH; PA(16:0/20:2(11Z,14Z)); PG(16:0/16:0); Phosphate; Pyrophosphate; Water

References:
PMID 16678169, PMID 21173190, PMID 22409430, PMID 18238778, PMID 16460752, PMID 24549054, PMID 7772607, PMID 14702039, PMID 17974005